Histidine metabolism in Streptococcus pyogenes serotype M2 (strain MGAS10270)
Subsystem of Path2Models BMID000000140927, a genome-scale metabolic model of Streptococcus pyogenes serotype M2 (strain MGAS10270). It holds 8 reactions and 16 genes.
The model assigns no subsystems; reactions are grouped by the KEGG pathway of their KEGG reaction, so a group may be only a fragment of its pathway. Arrows are two-way because the pipeline did not curate directions.

1. 4-imidazolone-5-propanoate amidohydrolase (MNXR55662_i), EC 3.5.2.7
   H(+) + H2O + 4-Imidazolone-5-propanoate <=> H(+) + N-formimidoyl-L-glutamate(1-)  (intracellular)
   Genes: MGAS10270_Spy1836 or MetaCyc_GHYF_1913_MONOMER
   KEGG R02288

2. N-Formimino-L-glutamate formiminohydrolase (MNXR33152_i), EC 3.5.3.8
   H2O + N-formimidoyl-L-glutamate(1-) <=> formamide + L-glutamate  (intracellular)
   Genes: MGAS10270_Spy1844 or MGAS10270_Spy1838 or MetaCyc_GHYF_1921_MONOMER
   KEGG R02285

3. 5-Formiminotetrahydrofolate:L-glutamate N-formiminotransferase (MNXR32839_i), EC 2.1.2.5, 4.3.1.4
   L-glutamate + 5-formimidoyltetrahydrofolate(2-) <=> N-formimidoyl-L-glutamate(1-) + (6S)-5,6,7,8-tetrahydrofolate  (intracellular)
   Genes: MGAS10270_Spy1838 or MGAS10270_Spy1844 or MetaCyc_GHYF_1915_MONOMER
   KEGG R02287

4. 4,5-Dihydro-4-oxo-5-imidazolepropanoate hydro-lyase (MNXR56038_i), EC 4.2.1.49
   H(+) + 4-Imidazolone-5-propanoate <=> H(+) + H2O + trans-urocanate  (intracellular)
   Genes: MGAS10270_Spy1837 or MetaCyc_GHYF_1914_MONOMER
   KEGG R02914

5. L-histidine ammonia-lyase (urocanate-forming) (MNXR2963_i), EC 4.3.1.3
   NH4(+) + trans-urocanate <=> L-histidine zwitterion  (intracellular)
   Genes: MGAS10270_Spy1843 or MetaCyc_GHYF_1920_MONOMER
   KEGG R01168

6. S-adenosyl-L-methionine:L-histidine N-methyltransferase (MNXR790_i), EC 2.1.1.-
   H(+) + S-adenosyl-L-homocysteine + N(pros)-methyl-L-histidine <=> L-histidine zwitterion + S-adenosyl-L-methionine  (intracellular)
   Genes: MGAS10270_Spy0263 or MGAS10270_Spy0562 or MGAS10270_Spy1071 or MGAS10270_Spy1204 or MGAS10270_Spy1220 or MGAS10270_Spy1283
   KEGG R01159

7. R04282 (MNXR59621_i)
   H(+) + H2O + 4-Imidazolone-5-propanoate <=> H(+) + formyl-isoglutamine  (intracellular)
   KEGG R04282

8. R00270 (MNXR14553_i)
   H(+) + H2O + 4-oxoglutaramate <=> H(+) + NH4(+) + 2-oxoglutarate  (intracellular)
   KEGG R00270

Genes: MGAS10270_Spy1844, MGAS10270_Spy1838, MetaCyc_GHYF_1921_MONOMER, MetaCyc_GHYF_1915_MONOMER, MGAS10270_Spy1836, MetaCyc_GHYF_1913_MONOMER, MGAS10270_Spy1837, MetaCyc_GHYF_1914_MONOMER, MGAS10270_Spy1843, MetaCyc_GHYF_1920_MONOMER, MGAS10270_Spy0263, MGAS10270_Spy0562, MGAS10270_Spy1071, MGAS10270_Spy1204, MGAS10270_Spy1220, MGAS10270_Spy1283